threo-tetrahydrobiopterin biosynthesis in an organism or community that the file does not name
Subsystem of SRR22360819_bin.20 (ParkinsonLab/Chicken_microbiome), a genome-scale metabolic model of an organism or community that the file does not name. It holds 5 reactions and 2 genes.

1. GTP 7,8-8,9-dihydrolase (rxn00299_c0), EC 3.5.4.16
   H2O + GTP -> 2 H+ + Formate + 7,8-Dihydroneopterin 3'-triphosphate  (cytosol)
   Genes: k141_45888_3483_2935 or k141_46097_2461_1916

2. formamidopyrimidine nucleoside triphosphate amidohydrolase (rxn03419_c0), EC 3.5.4.16
   H2O + Formamidopyrimidine nucleoside triphosphate <-> H+ + Formate + 2,5-Diaminopyrimidine nucleoside triphosphate  (cytosol)
   Genes: k141_45888_3483_2935 or k141_46097_2461_1916

3. 2,5-Diaminopyrimidine nucleoside triphosphate mutase (rxn03421_c0), EC 3.5.4.16
   2,5-Diaminopyrimidine nucleoside triphosphate <-> 2,5-Diamino-6-(5'-triphosphoryl-3',4'-trihydroxy-2'-oxopentyl)- amino-4-oxopyrimidine  (cytosol)
   Genes: k141_45888_3483_2935 or k141_46097_2461_1916

4. 2-Amino-4-hydroxy-6-(erythro-1,2,3-trihydroxypropyl) dihydropteridine triphosphate hydrolase (rxn03174_c0), EC 3.5.4.16
   2,5-Diamino-6-(5'-triphosphoryl-3',4'-trihydroxy-2'-oxopentyl)- amino-4-oxopyrimidine -> H2O + 7,8-Dihydroneopterin 3'-triphosphate  (cytosol)
   Genes: k141_45888_3483_2935 or k141_46097_2461_1916

5. GTP 8,9-hydrolase (rxn00302_c0), EC 3.5.4.16
   H2O + GTP -> H+ + Formamidopyrimidine nucleoside triphosphate  (cytosol)
   Genes: k141_45888_3483_2935 or k141_46097_2461_1916